Vitamin B2 metabolism in Helicobacter pylori CPY1124
Subsystem of AGORA2 Helicobacter pylori CPY1124, a genome-scale metabolic model of Helicobacter pylori CPY1124, version 2.01. It holds 11 reactions and 12 genes.
Reactions are grouped by the subsystem they have in other AGORA2 strains.

1. 3,4-Dihydroxy-2-butanone-4-phosphate synthase, EC 4.1.99.12
   D-ribulose 5-phosphate(2-) → 3,4-dihydroxy-2-butanone 4-phosphate + Formate + proton  (cytoplasm)
   Genes: 992013.3.952_6.peg

2. riboflavin synthase, EC 2.5.1.9
   4-(1-D-Ribitylamino)-5-aminouracil + 3,4-dihydroxy-2-butanone 4-phosphate → 6,7-Dimethyl-8-(1-D-ribityl)lumazine + 2 Water + hydrogenphosphate  (cytoplasm)
   Genes: 992013.3.30_8.peg

3. riboflavin synthase, EC 2.5.1.9
   2 6,7-Dimethyl-8-(1-D-ribityl)lumazine → 4-(1-D-Ribitylamino)-5-aminouracil + Riboflavin  (cytoplasm)
   Genes: 992013.3.12_10.peg

4. Riboflavin Kinase, EC 2.7.1.26
   ATP + Riboflavin → ADP + FMN + proton  (cytoplasm)
   Genes: 992013.3."1146_17_19.peg or 992013.3.1147_17_19".peg

5. FMN Adenylyltransferase, EC 2.7.7.2
   ATP + FMN + proton → Flavin adenine dinucleotide oxidized + Diphosphate  (cytoplasm)
   Genes: 992013.3."1146_17_19.peg or 992013.3.1147_17_19".peg

6. diaminohydroxyphosphoribosylaminopryrimidine deaminase (25drapp), EC 3.5.4.26
   2,5-Diamino-6-(ribosylamino)-4-(3H)-pyrimidinone 5-phosphate + Water + proton → 5-Amino-6-(5-phosphoribosylamino)uracil + Ammonium  (cytoplasm)
   Genes: 992013.3."1563_2_5.peg or 992013.3.1564_2_5".peg

7. 5-amino-6-(5-phosphoribosylamino)uracil reductase, EC 1.1.1.193
   5-Amino-6-(5-phosphoribosylamino)uracil + proton + Nicotinamide adenine dinucleotide phosphate - reduced → 5-Amino-6-(5-phosphoribitylamino)uracil + Nicotinamide adenine dinucleotide phosphate  (cytoplasm)
   Genes: 992013.3."1563_2_5.peg or 992013.3.1564_2_5".peg

8. Ferroxidase, EC 1.16.3.1
   4 Fe2+ + 4 proton + O2 → 4 Fe3+ + 2 Water  (cytoplasm)
   Genes: AYS42_RS02190

9. GTP cyclohydrolase II, EC 3.5.4.25
   GTP + 3 Water → 2,5-Diamino-6-hydroxy-4-(5-phosphoribosylamino)-pyrimidine + Formate + 2 proton + Diphosphate  (cytoplasm)
   Genes: 992013.3."949.peg or 992013.3.952_6".peg

10. diaminohydroxyphosphoribosylaminopyrimidine deaminase, EC 3.5.4.26
   2,5-Diamino-6-hydroxy-4-(5-phosphoribosylamino)-pyrimidine + Water + proton → 5-Amino-6-(5-phosphoribosylamino)uracil + Ammonium  (cytoplasm)
   Genes: AYS42_RS07335 and AYS42_RS07335

11. GTP diphosphokinase, EC 2.7.6.5
   ATP + GTP → AMP + Guanosine 3-diphosphate 5-triphosphate + proton  (cytoplasm)
   Genes: AYS42_RS04325

Genes: 992013.3."1563_2_5.peg, 992013.3.1564_2_5".peg, 992013.3.952_6.peg, AYS42_RS07335, AYS42_RS02190, 992013.3."1146_17_19.peg, 992013.3.1147_17_19".peg, 992013.3."949.peg, 992013.3.952_6".peg, AYS42_RS04325, 992013.3.30_8.peg, 992013.3.12_10.peg